# Nitrogen cycle - Halopseudomonas pelagia
KEGG pathway hpeg01310
Organism: Halopseudomonas pelagia (Prokaryotes > Bacteria > other Gammaproteobacteria > Halopseudomonas)
The steps and any description are KEGG's general ones. This genome's genes are matched to them by orthology.
Class: Pathway map

Assimilatory nitrate reduction, nitrate => ammonia (module M00531, complete in this genome):
1) Nitrate => Nitrite. Nitrite + Acceptor + H2O <=> Nitrate + Reduced acceptor (R00798, EC 1.7.99.-). Catalysed by assimilatory nitrate reductase catalytic subunit: EAO82_10860.
2) Nitrite => Ammonia. Ammonia + 3 NAD+ + 2 H2O <=> Nitrite + 3 NADH + 3 H+ (R00787, EC 1.7.1.4). Catalysed by nitrite reductase [NAD(P)H] small subunit: EAO82_10870; nitrite reductase [NAD(P)H] large subunit: EAO82_10875. Alternatively: Ammonia + 3 NADP+ + 2 H2O <=> Nitrite + 3 NADPH + 3 H+ (R00789, EC 1.7.1.4). Catalysed by nitrite reductase [NAD(P)H] small subunit: EAO82_10870; nitrite reductase [NAD(P)H] large subunit: EAO82_10875.

Modules complete in this genome:
  Assimilatory nitrate reduction, nitrate => ammonia (M00531)
